AGORA2 Streptococcus mutans TCI 243: Vitamin B6 metabolism
Organism: Streptococcus mutans TCI 243
7 reactions and 8 genes.

- D-Erythrose 4-phosphate + H2O + NAD+ <=> 4-Phospho-D-erythronate + 2 H+ + NADH in the cytosol. Erythrose 4-phosphate dehydrogenase (EC 1.2.1.72), encoded by KAO_RS0101565.
- Glyceraldehyde 3-phosphate + L-glutamine + D-ribulose 5-phosphate(2-) => L-glutamate + 3 H2O + H+ + phosphate + Pyridoxal 5-phosphate in the cytosol. Pyridoxine biosynthesis glutamine amidotransferase (EC 2.4.2.-), no gene assigned.
- L-glutamate + 2-Oxo-3-hydroxy-4-phosphobutanoate <=> 2-Oxoglutarate + O-Phospho-4-hydroxy-L-threonine in the cytosol. O-Phospho-4-hydroxy-L-threonine:2-oxoglutarate aminotransferase (EC 2.6.1.52), encoded by WP_002262688.1 or KAO_RS0107450.
- H2O + O-Phospho-4-hydroxy-L-threonine => 4-Hydroxy-L-threonine + phosphate in the cytosol. 4-Hydroxy-L-threonine synthase (EC 4.2.3.1), encoded by thrC or KAO_RS0100310.
- ATP + Pyridoxamine => ADP + H+ + Pyridoxamine 5-phosphate in the cytosol. Pyridoxamine Kinase (EC 2.7.1.35), encoded by KAO_RS0104220 or (thrB or KAO_RS0104265).
- ATP + Pyridoxal => ADP + H+ + Pyridoxal 5-phosphate in the cytosol. Pyridoxal Kinase (EC 2.7.1.35), encoded by KAO_RS0104220 or (thrB or KAO_RS0104265).
- ATP + Pyridoxine => ADP + H+ + Pyridoxine 5-phosphate in the cytosol. Pyridoxine Kinase (EC 2.7.1.35), encoded by KAO_RS0104220 or (KAO_RS0104265 or thrB).